Cardiolipin Biosynthesis CL(a-13:0/i-13:0/i-15:0/i-14:0) (SMP0045746, PW046652)

Organism: Homo sapiens
Category: Disease

Summary
Cardiolipin (CL) is an important component of the inner mitochondrial membrane where it constitutes about 20% of the total lipid composition. It is essential for the optimal function of numerous enzymes that are involved in mitochondrial energy metabolism. (Wikipedia) Cardiolipin biosynthesis occurs mainly in the mitochondria, but there also exists an alternative synthesis route for CDP-diacylglycerol that takes place in the endoplasmic reticulum. This second route may supplement this pathway. All membrane-localized enzymes are coloured dark green in the image. First, dihydroxyacetone phosphate (or glycerone phosphate) from glycolysis is used by the cytosolic enzyme glycerol-3-phosphate dehydrogenase [NAD(+)] to synthesize sn-glycerol 3-phosphate. Second, the mitochondrial outer membrane enzyme glycerol-3-phosphate acyltransferase esterifies an acyl-group to the sn-1 position of sn-glycerol 3-phosphate to form 1-acyl-sn-glycerol 3-phosphate (lysophosphatidic acid or LPA). Third, the enzyme 1-acyl-sn-glycerol-3-phosphate acyltransferase converts LPA into phosphatidic acid (PA or 1,2-diacyl-sn-glycerol 3-phosphate) by esterifying an acyl-group to the sn-2 position of the glycerol backbone. PA is then transferred to the inner mitochondrial membrane to continue cardiolipin synthesis. Fourth, magnesium-dependent phosphatidate cytidylyltransferase catalyzes the conversion of PA into CDP-diacylglycerol. Fifth, CDP-diacylglycerol--glycerol-3-phosphate 3-phosphatidyltransferase synthesizes phosphatidylglycerophosphate (PGP). Sixth, phosphatidylglycerophosphatase and protein-tyrosine phosphatase dephosphorylates PGP to form phosphatidylglycerol (PG). Last, cardiolipin synthase catalyzes the synthesis of cardiolipin by transferring a phosphatidyl group from a second CDP-diacylglycerol to PG. It requires a divalent metal cation cofactor. Newly synthesized cardiolipins undergo remodeling, a process carried out by the enzyme tafazzin. A mutated tafazzin gene disrupts this post-synthetic remodeling and causes Barth syndrome (BTHS), an X-linked human disease (PMID: 16973164). BTHS patients seem to lack acyl specificity and consequently, many potential cardiolipin species can exist (PMID: 16226238).

Proteins
Phosphatidate cytidylyltransferase 2 (CDS2, O95674); Cardiolipin synthase (CRLS1, Q9UJA2); CDP-diacylglycerol--glycerol-3-phosphate 3-phosphatidyltransferase, mitochondrial (PGS1, Q32NB8); Glycerol-3-phosphate acyltransferase 1, mitochondrial (GPAM, Q9HCL2); Glycerol-3-phosphate dehydrogenase [NAD(+)], cytoplasmic (GPD1, P21695); Phosphatidylglycerophosphatase and protein-tyrosine phosphatase 1 (PTPMT1, Q8WUK0); 1-acyl-sn-glycerol-3-phosphate acyltransferase epsilon (AGPAT5, Q9NUQ2)

Metabolites
Anteisotridecanoyl-CoA; CDP-DG(a-13:0/i-13:0); CDP-DG(i-15:0/i-14:0); CL(a-13:0/i-13:0/i-15:0/i-14:0); Coenzyme A; Cytidine monophosphate; Cytidine triphosphate; Dihydroxyacetone phosphate; Glycerol 3-phosphate; Hydrogen Ion; Isotridecanoyl-CoA; LPA(a-13:0/0:0); NAD; NADH; PA(a-13:0/i-13:0); PG(a-13:0/i-13:0); PGP(a-13:0/i-13:0); Phosphate; Pyrophosphate; Water

Steps
1. NADH + Dihydroxyacetone phosphate + Hydrogen Ion => NAD + Glycerol 3-phosphate; catalysed by Glycerol-3-phosphate dehydrogenase [NAD(+)], cytoplasmic (GPD1)
2. Anteisotridecanoyl-CoA + Glycerol 3-phosphate => Coenzyme A + LPA(a-13:0/0:0); catalysed by Glycerol-3-phosphate acyltransferase 1, mitochondrial (GPAM)
3. LPA(a-13:0/0:0) + Isotridecanoyl-CoA => Coenzyme A + PA(a-13:0/i-13:0); catalysed by 1-acyl-sn-glycerol-3-phosphate acyltransferase epsilon (AGPAT5)
4. Cytidine triphosphate + PA(a-13:0/i-13:0) => CDP-DG(a-13:0/i-13:0) + Pyrophosphate; catalysed by Phosphatidate cytidylyltransferase 2 (CDS2); EC 2.7.7.41
5. CDP-DG(a-13:0/i-13:0) + Glycerol 3-phosphate => Cytidine monophosphate + PGP(a-13:0/i-13:0); catalysed by CDP-diacylglycerol--glycerol-3-phosphate 3-phosphatidyltransferase, mitochondrial (PGS1); EC 2.7.8.5
6. PGP(a-13:0/i-13:0) + Water => PG(a-13:0/i-13:0) + Phosphate; catalysed by Phosphatidylglycerophosphatase and protein-tyrosine phosphatase 1 (PTPMT1)
7. CDP-DG(i-15:0/i-14:0) + PG(a-13:0/i-13:0) => CL(a-13:0/i-13:0/i-15:0/i-14:0) + Cytidine monophosphate; catalysed by Cardiolipin synthase (CRLS1)

Linked pathways
Glycolysis via Dihydroxyacetone phosphate

References
PMID 16678169, PMID 21173190, PMID 22409430, PMID 18238778, PMID 16460752, PMID 24549054, PMID 7772607, PMID 14702039, PMID 17974005